The Consensus Genome-Scale Metabolic Model of Yeast (saranicolesousa/S4WC): Vitamin b6 metabolism
Organism: Saccharomyces cerevisiae S288C
12 reactions and 9 genes.

- 4-(phosphonooxy)-L-threonine + H2O => 4-hydroxy-L-threonine + phosphate in the cytoplasm. 4-hydroxy-L-threonine synthase (EC 4.2.3.1), encoded by THR4. PMID 8082795. KEGG R05086; MetaNetX MNXR95024.
- oxygen + pyridoxine => hydrogen peroxide + pyridoxal in the cytoplasm. pyridoxine oxidase (EC 1.4.3.5), encoded by PDX3. KEGG R01711; MetaNetX MNXR103363.
- ammonium + 2 H2O + 0.5 oxygen + pyridoxal => 2 hydrogen peroxide + pyridoxamine in the cytoplasm. pyridoxal oxidase (EC 1.4.3.5), encoded by PDX3. MetaNetX MNXR103365.
- ATP + pyridoxamine => ADP + H+ + pyridoxamine 5'-phosphate in the cytoplasm. pyridoxamine kinase, encoded by BUD17. KEGG R02493; MetaNetX MNXR103357.
- H2O + oxygen + pyridoxamine 5'-phosphate => ammonium + hydrogen peroxide + pyridoxal 5'-phosphate in the cytoplasm. pyridoxamine 5'-phosphate oxidase (EC 1.4.3.5), encoded by PDX3. KEGG R00277; MetaNetX MNXR103355.
- glyceraldehyde 3-phosphate + L-glutamine + aldehydo-D-ribose 5-phosphate <=> H+ + 3 H2O + L-glutamate + phosphate + pyridoxal 5'-phosphate in the cytoplasm. D-ribose 5-phosphate,D-glyceraldehyde 3-phosphate pyridoxal 5-phosphate-lyase (glutamine-hydrolyzing) (EC 4.3.3.6, 3.5.1.2), encoded by SNO3 or SNO2. KEGG R10089; MetaNetX MNXR140225. added after new annotation (PR #142) | MetaNetX ID curated (PR #220)
- D-ribulose 5-phosphate + glyceraldehyde 3-phosphate + L-glutamine <=> H+ + 3 H2O + L-glutamate + phosphate + pyridoxal 5'-phosphate in the cytoplasm. D-ribulose 5-phosphate,D-glyceraldehyde 3-phosphate pyridoxal 5-phosphate-lyase (EC 4.3.3.6, 3.5.1.2), encoded by SNZ3 or SNZ2. KEGG R07456; MetaNetX MNXR103369. added after new annotation (PR #142)
- H2O + pyridoxamine 5'-phosphate => phosphate + pyridoxamine in the cytoplasm. pyridoxamine phosphatase, no gene assigned. KEGG R02494; MetaNetX MNXR100763.
- ATP + pyridoxal => ADP + H+ + pyridoxal 5'-phosphate in the cytoplasm. pyridoxal kinase, encoded by BUD17. KEGG R00174; MetaNetX MNXR103361.
- NADP(+) + pyridoxine <=> H+ + NADPH + pyridoxal in the cytoplasm. Pyridoxine:NADP+ 4-oxidoreductase (EC 1.1.1.65), encoded by YPR127W. KEGG R01708; MetaNetX MNXR103366. added after new annotation (PR #142)
- ATP + pyridoxine => ADP + H+ + pyridoxine 5'-phosphate in the cytoplasm. pyridoxine kinase (EC 2.7.1.35), encoded by BUD16. KEGG R01909; MetaNetX MNXR103362.
- oxygen + pyridoxine 5'-phosphate => hydrogen peroxide + pyridoxal 5'-phosphate in the cytoplasm. pyridoxine 5'-phosphate oxidase (EC 1.4.3.5), encoded by PDX3. KEGG R00278; MetaNetX MNXR102438. rxnDirection curated (PR #227)